Generated by homology with MetaCyc database (JunGeng/Microbiota-D3): allantoin degradation to ureidoglycolate II (ammonia producing)
Organism: Enterococcus faecalis V583
3 reactions and 3 genes.

1. allantoinase (ALLANTOINASE-RXN), EC 3.5.2.5
   (S)-(+)-allantoin + H2O -> allantoate + H+  (system)
   Genes: NP_816614.1

2. allantoate amidohydrolase (ALLANTOATE-DEIMINASE-RXN), EC 3.5.3.9
   allantoate + 2 H+ + H2O -> ammonium + CO2 + (S)-ureidoglycine  (system)
   Genes: NP_816613.1

3. (S)-ureidoglycine aminohydrolase (URUR-RXN), EC 3.5.3.26
   (S)-ureidoglycine + H2O -> ammonium + (S)-ureidoglycolate  (system)
   Genes: NP_816612.1

Genes: NP_816614.1, NP_816613.1, NP_816612.1